Path2Models BMID000000140554: genome-scale metabolic model of Vibrio fischeri (strain MJ11)
Generated automatically from KEGG and MetaCyc with the SuBliMinaL Toolbox for the Path2Models project (PMID 24180668). The file also holds 1021 placeholder transport steps without genes, one for each metabolite, which are not listed.

The model has 1065 reactions, 1984 metabolites and 685 genes. Metabolites by compartment: intracellular 976, extracellular 975, biomass 33.
The model assigns no subsystems; reactions are grouped by the KEGG pathway of their KEGG reaction, so a group may be only a fragment of its pathway. Arrows are two-way because the pipeline did not curate directions.

Subsystems (reactions, genes):
- Purine metabolism: 95, 82
- Pyrimidine metabolism: 72, 56
- Arginine and proline metabolism: 47, 40
- Amino sugar and nucleotide sugar metabolism: 38, 42
- Glycolysis / Gluconeogenesis: 35, 44
- Pyruvate metabolism: 35, 51
- Glycine, serine and threonine metabolism: 33, 36
- Cysteine and methionine metabolism: 32, 28
- Fatty acid degradation: 31, 12
- Phenylalanine, tyrosine and tryptophan biosynthesis: 31, 21
- Fatty acid biosynthesis: 29, 18
- Alanine, aspartate and glutamate metabolism: 29, 32
- Ubiquinone and other terpenoid-quinone biosynthesis: 28, 19
- Galactose metabolism: 27, 21
- Glycerophospholipid metabolism: 27, 20
- Methane metabolism: 26, 38
- Citrate cycle (TCA cycle): 26, 32
- Carbon fixation pathways in prokaryotes: 26, 51
- One carbon pool by folate: 26, 16
- Folate biosynthesis: 26, 18
- Fatty acid elongation: 25, 12
- Aminoacyl-tRNA biosynthesis: 25, 26
- Pentose phosphate pathway: 24, 25
- Valine, leucine and isoleucine biosynthesis: 24, 15
- Porphyrin and chlorophyll metabolism: 24, 21
- Reactions with no subsystem: 21, 45
- Lipopolysaccharide biosynthesis: 21, 18
- Carbon fixation in photosynthetic organisms: 20, 22
- Starch and sucrose metabolism: 20, 20
- Pantothenate and CoA biosynthesis: 19, 20
- Nitrogen metabolism: 18, 16
- Glyoxylate and dicarboxylate metabolism: 17, 24
- Terpenoid backbone biosynthesis: 17, 12
- Vitamin B6 metabolism: 17, 9
- Nicotinate and nicotinamide metabolism: 17, 17
- Valine, leucine and isoleucine degradation: 16, 14
- Histidine metabolism: 16, 14
- Biotin metabolism: 15, 14
- Lysine biosynthesis: 14, 17
- Peptidoglycan biosynthesis: 14, 10
- Glutathione metabolism: 13, 16
- Sulfur metabolism: 13, 13
- Fructose and mannose metabolism: 12, 15
- Butanoate metabolism: 12, 24
- Tyrosine metabolism: 12, 9
- Thiamine metabolism: 12, 11
- Propanoate metabolism: 11, 16
- Biosynthesis of unsaturated fatty acids: 11, 17
- Riboflavin metabolism: 11, 8
- Lysine degradation: 10, 10
- Phenylalanine metabolism: 10, 10
- Selenocompound metabolism: 9, 11
- Tryptophan metabolism: 8, 6
- Glycerolipid metabolism: 8, 8
- Taurine and hypotaurine metabolism: 7, 13
- D-Glutamine and D-glutamate metabolism: 7, 9
- Streptomycin biosynthesis: 6, 6
- Pentose and glucuronate interconversions: 5, 5
- Cyanoamino acid metabolism: 5, 6
- C5-Branched dibasic acid metabolism: 5, 9
- alpha-Linolenic acid metabolism: 5, 3
- Inositol phosphate metabolism: 4, 2
- Benzoate degradation: 4, 5
- Geraniol degradation: 4, 4
- Polyketide sugar unit biosynthesis: 4, 4
- Ether lipid metabolism: 4, 1
- Lipoic acid metabolism: 4, 2
- Glucosinolate biosynthesis: 3, 3
- Tropane, piperidine and pyridine alkaloid biosynthesis: 3, 4
- Isoquinoline alkaloid biosynthesis: 3, 4
- beta-Alanine metabolism: 3, 5
- Nitrotoluene degradation: 3, 4
- Ascorbate and aldarate metabolism: 2, 4
- Aminobenzoate degradation: 2, 3
- Penicillin and cephalosporin biosynthesis: 2, 3
- Novobiocin biosynthesis: 2, 4
- D-Alanine metabolism: 2, 3
- Arachidonic acid metabolism: 2, 2
- Sphingolipid metabolism: 2, 7
- Chloroalkane and chloroalkene degradation: 2, 4
- Naphthalene degradation: 2, 4
- Butirosin and neomycin biosynthesis: 2, 1
- Limonene and pinene degradation: 2, 2
- Caprolactam degradation: 2, 2
- Primary bile acid biosynthesis: 2, 1
- Glycosphingolipid biosynthesis - ganglio series: 2, 2
- Retinol metabolism: 2, 2
- Glycosaminoglycan degradation: 2, 2
- Biosynthesis of siderophore group nonribosomal peptides: 1, 1
- Atrazine degradation: 1, 3
- Dioxin degradation: 1, 1
- Xylene degradation: 1, 1
- Benzoxazinoid biosynthesis: 1, 1
- Biosynthesis of vancomycin group antibiotics: 1, 1
- Tetracycline biosynthesis: 1, 4
- Aflatoxin biosynthesis: 1, 4
- Biosynthesis of type II polyketide products: 1, 1
- Linoleic acid metabolism: 1, 1
- Zeatin biosynthesis: 1, 1
- Biosynthesis of ansamycins: 1, 2
- Phosphonate and phosphinate metabolism: 1, 2
- Ethylbenzene degradation: 1, 2
- Toluene degradation: 1, 1

Biomass reaction BIOMASS_REACTION: glycine + L-tyrosine zwitterion + L-aspartate(1-) + L-lysinium(1+) + L-threonine zwitterion + L-isoleucine zwitterion + L-leucine zwitterion + L-valine zwitterion + L-argininium(1+) + L-asparagine zwitterion + glutamate(1-) + L-glutamine zwitterion + L-proline + L-histidine zwitterion + L-alanine zwitterion + L-serine + L-cysteine zwitterion + L-methionine zwitterion + L-phenylalanine + L-tryptophan zwitterion + AMP + GMP(3-) + CMP + UMP(2-) + dAMP + dGMP(2-) + dCMP(2-) + dTMP + glycogen + ATP => ADP + phosphate + biomass